Reactions with no subsystem in Streptococcus agalactiae
Subsystem of 1311.983 (emmamglass/Bacterial_Pathogens_GENRE_Database), a genome-scale metabolic model of Streptococcus agalactiae. It holds 137 reactions and 133 genes.
Identifiers like pbj:VN24_15505 are KEGG genes, often of other species, which seem to stand in for this genome's matching genes.

1. Pled, EC 2.7.7.65
   2 GTP <-> cdiGMP + 2 PPi + 2 H+  (cytosol)
   Genes: pbj:VN24_15505 or nam:NAMH_1049 or caby:Cabys_1654 or asoc:CB4_03438 or eaa:I862_02625 or marn:LN42_03890 or acp:A2cp1_1566 or tjr:TherJR_1765 or anb:ANA_C11942 or gba:J421_2715 or twi:Thewi_2388 or mthr:MSTHT_0740 or afl:Aflv_1936 or mbu:Mbur_2108

2. N-Acetylmuramoyl-Ala amidohydrolase, EC 3.5.1.28
   N-Acetylmuramoyl-Ala + H2O <-> N-Acetyl-D-muramoate + L-Alanine  (cytosol)
   Genes: cdj:BFC22_03470 or strs:SSAL8618_05020 or srq:SR187_6300 or stn:STND_1949 or sip:N597_08650 or scg:SCI_1345 or aoe:Clos_2439 or aun:AWM73_00700 or roc:HF520_02550

3. Protein biosynthesis
   0.5 L-Alanine + 0.25 L-Arginine + 0.5 L-Asparagine + 0.5 L-Aspartate + 0.05 L-Cysteine + 0.25 L-Glutamine + 0.5 L-Glutamate + 0.5 Glycine + 0.05 L-Histidine + 0.5 L-Isoleucine + 0.5 L-Leucine + 0.5 L-Lysine + 0.25 L-Methionine + 0.5 L-Phenylalanine + 0.25 L-Proline + 0.5 L-Serine + 0.5 L-Threonine + 0.05 L-Tryptophan + 0.25 L-Tyrosine + 0.5 L-Valine + H2O + 20 ATP -> Protein biosynthesis + 20 ADP + 20 Phosphate  (cytosol)

4. Biomass Reaction
   0.4 Protein biosynthesis + 0.15 RNA transcription + 0.05 DNA replication + 0.05 Lipid + 0.2 Cell Wall polymer + 0.2 Cofactor Pool + 20 H2O + 20 ATP -> Biomass + 20 ADP + 20 Phosphate  (cytosol)

5. Protein synthesis (B. subtilis)
   0.4928 L-Glutamate + 0.7723 Glycine + 0.5051 L-Alanine + 0.6114 L-Lysine + 0.2801 L-Aspartate + 0.3653 L-Arginine + 0.4928 L-Glutamine + 0.4091 L-Serine + 0.2145 L-Methionine + 0.1028 L-Tryptophan + 0.3329 L-Phenylalanine + 0.2097 L-Tyrosine + 0.1073 L-Cysteine + 0.6555 L-Leucine + 0.1546 L-Histidine + 0.3041 L-Proline + 0.2801 L-Asparagine + 0.5807 L-Valine + 0.3526 L-Threonine + 0.5107 L-Isoleucine <-> Protein  (cytosol)

6. Ubiquitin Thiolesterase Otubain-Like Protein, EC 3.4.-.-
   N6,N6,N6-Trimethyl-L-lysine + Protein <-> Protein N6,N6,N6-trimethyl-L-lysine + H2O  (cytosol)

7. rxn05787
   Protein <-> L-Glutamyl-tRNA-Glu  (cytosol)

8. Glutamyl-tRNA synthetase, mitochondrial
   ATP + L-Glutamate <-> PPi + AMP + L-Glutamyl-tRNA-Glu  (cytosol)

9. L Glutamate Trna Glu Ligase Amp Forming
   33 ATP + 26 L-Glutamate + 12 tRNA-Glu <-> 22 PPi + 43 AMP + 39 H+ + 6 L-Glutamyl-tRNA-Glu  (cytosol)

10. Protein Synthesis C
   1.527 L-Glutamate + 0.044 Glycine + 1.153 L-Alanine + 5.7e-05 L-Lysine + 0.414 L-Aspartate + 0.096 L-Arginine + 0.612 L-Serine + 0.123 L-Methionine + 0.004 L-Tryptophan + 0.313 L-Phenylalanine + 0.244 L-Tyrosine + 1.509 L-Leucine + 0.091 L-Histidine + 0.762 L-Proline + 0.249 L-Valine + 0.175 L-Threonine + 0.464 L-Isoleucine + 0.031 L-Cystine <-> Protein  (cytosol)

11. alpha-1,4-glucan-protein synthase (UDP-forming), EC 2.4.1.112
   UDP-GLUCOSE + Protein <-> Cpd-8540 + UDP  (cytosol)

12. alpha-1,4-glucan-protein synthase (UDP-forming), EC 2.4.1.112
   General-Protein-Substrates + UDP-GLUCOSE <-> UDP + Cpd-8540  (cytosol)

13. ATP:adenylylsulfate 3'-phosphotransferase, EC 2.7.1.25
   Adenylylselenate + ATP <-> 3'-Phosphoadenylylselenate + ADP + H+  (cytosol)
   Genes: mym:A176_004709 or gur:Gura_3828 or xau:Xaut_1400 or cfm:BJL90_12025 or rpd:RPD_1153 or fer:FNB15_04195

14. 6-Phospho-Beta-D-Glucosyl-(1->4)-D-Glucose 6-Phosphoglucohydrolase, EC 3.2.1.86
   cellobiose 6-phoshate + H2O <-> beta-D-Glucose + beta-D-Glucose 6-phosphate  (cytosol)
   Genes: sagm:BSA_11720 or sag:SAG0791 or sof:NCTC11214_02786

15. 2-dehydro-L-idonate:NADP+ 5-oxidoreductase, EC 1.1.1.274
   2-Dehydro-D-galactonate + NADP <-> 2,5-diketo-D-gluconate + NADPH + H+  (cytosol)
   Genes: sace:GIY23_21310 or plul:FOB45_24270

16. Atp R Mevalonate 5 Phosphotransferase
   2 Mevalonic acid + 9 ATP -> 9 5-phosphomevalonate + 9 ADP + 11 H+  (cytosol)
   Genes: sag:SAG1326

17. (Deoxyribonucleotide)n:5'-phospho-(deoxyribonucleotide)m ligase (AMP-forming, NMN-forming), EC 6.5.1.2
   DNA 5'-phosphate + NAD <-> DNA + AMP + Nicotinamide ribonucleotide  (cytosol)
   Genes: rmc:RMONA_03735 or rum:CK1_05510 or sak:SAK_0973 or eex:EZJ17_02505

18. (Deoxyribonucleotide)n:5'-phospho-(deoxyribonucleotide)m ligase (AMP-forming), EC 6.5.1.1
   DNA 5'-phosphate + ATP <-> PPi + AMP + DNA  (cytosol)
   Genes: phh:AFB00_26510 or brh:RBRH_00476

19. glutathione-disulfide reductase, EC 1.8.1.7
   NADH + H+ + Oxidized glutathione <-> NAD + 2 GSH  (cytosol)
   Genes: llm:llmg_2331 or sagm:BSA_14560

20. 2-(S-Glutathionyl)acetyl chloride:glutathione R-transferase, EC 2.5.1.18
   GSH + 2-(S-Glutathionyl)acetyl chloride <-> 2-(S-Glutathionyl)acetyl glutathione  (cytosol)

21. 3'(2'),5'-BISPHOSPHATE-NUCLEOTIDASE-RXN, EC 3.1.3.7
   Adenosine 3-5-bisphosphate + H2O -> Phosphate + AMP  (cytosol)
   Genes: kst:KSMBR1_2007 or dal:Dalk_2742 or cdc:CD196_1175 or sag:SAG0537

22. Acylphosphatase, EC 3.6.1.7
   1,3-Bisphospho-D-glycerate + H2O -> 3-Phosphoglycerate + Phosphate + H+  (cytosol)
   Genes: sagm:BSA_16690

23. (S)-2-Acetolactate pyruvate-lyase (carboxylating), EC 2.2.1.6
   Pyruvate + 2-Hydroxyethyl-ThPP <-> (2S)-2-hydroxy-2-methyl-3-oxobutanoate + TPP  (cytosol)
   Genes: sag:SAG1192

24. (S)-2-Aceto-2-hydroxybutanoate pyruvate-lyase (carboxylating), EC 2.2.1.6
   2-Oxobutyrate + 2-Hydroxyethyl-ThPP <-> 2-Aceto-2-hydroxybutanoate + TPP  (cytosol)
   Genes: sag:SAG1192

25. 2-Acetolactate pyruvate-lyase (carboxylating), EC 2.2.1.6
   Pyruvate + 2-Hydroxyethyl-ThPP <-> TPP + ALCTT  (cytosol)
   Genes: sag:SAG1192

26. Methanol Hydrogen Peroxide Oxidoreductase, EC 1.11.1.21, 1.11.1.6, 1.11.1.7
   H2O2 + Methanol -> Formaldehyde + 2 H2O  (cytosol)
   Genes: rsa:RSal33209_0845

27. Udp Glucose Nad 6 Oxidoreductase
   H2O + NAD + UDP-glucose -> UDPglucuronate + NADH + 4 H+  (cytosol)
   Genes: sst:SSUST3_0748

28. Alpha-D-Glucuronate:N-Acetyl-Beta-D-Galactosaminyl-(1->4)-Beta-D-Glucuronosyl-Proteoglycan 3-Beta-Glucuronosyltransferase, EC 2.4.1.226
   N-Acetyl-beta-D-galactosaminyl-(1->4)-beta-D- glucuronosylproteoglycan + UDPglucuronate <-> beta-D-Glucuronosyl-(1->3)-N-acetyl-beta-D-galactosaminyl-(1->4)- beta-D-glucuronosylproteoglycan + UDP  (cytosol)
   Genes: this:HZT40_01845

29. dTDPglucose 4-epimerase, EC 5.1.3.2
   dTDPglucose <-> dTDP-galactose  (cytosol)
   Genes: sak:SAK_1882 or erf:FIU90_05980

30. Starch Synthase, EC 2.4.1.21
   ADPglucose <-> ADP + Amylose  (cytosol)
   Genes: sag:SAG0856 or bage:BADSM9389_16620 or tcb:TCARB_0721

31. 1,4-alpha-glucan branching enzyme / starch branching enzyme class II (SBE2-1), EC 2.4.1.18
   2 Amylose <-> Starch  (cytosol)
   Genes: sag:SAG0853

32. [matodextrin has been excluded, C unbalanced]beta-amylase (BMY1) / 1,4-alpha-D-glucan maltohydrolase, EC 3.2.1.2
   Starch + H2O <-> Maltose  (cytosol)
   Genes: san:gbs0681

33. Alpha-Amylase, Amy3, Putative / 1,4-Alpha-D-Glucan Glucanohydrolase, Putative, EC 3.2.1.1
   Starch <-> Dextrin  (cytosol)
   Genes: san:gbs0681

34. Isomaltase, EC 3.2.1.10
   Dextrin + 2 H2O <-> 2 ALPHA-D-GLUCOSE  (cytosol)
   Genes: cbe:Cbei_0735

35. R06199, EC 3.2.1.10, 3.2.1.3
   H2O + Dextrin <-> ALPHA-D-GLUCOSE  (cytosol)
   Genes: cbe:Cbei_0735

36. Udp-Glucose:1,2-Diacyl-3-O-(Alpha-D-Glucopyranosyl)-Sn-Glycerol (1->2) Glucosyltransferase, EC 2.4.1.208
   1,2-Diacyl-3-O-(alpha-D-glucopyranosyl)-sn-glycerol + UDP-glucose <-> Glcalpha1->2Glcalpha1->3acyl2Gro + UDP  (cytosol)
   Genes: abae:CL176_09770 or san:gbs0682

37. Dihydrolipoamide Dehydrogenase, EC 1.8.1.4
   NAD + Dihydrolipoamide <-> NADH + H+ + Lipoamide  (cytosol)
   Genes: sag:SAG0881 or ckn:Calkro_1927

38. PYRUVATEDECARB-RXN, EC 1.2.4.1
   Lipoamide + Pyruvate + H+ -> CO2 + S-Acetyldihydrolipoamide  (cytosol)
   Genes: sag:SAG0878 or sag:SAG0879

39. 3-Methyl-2-Oxobutanoate:Lipoamide Oxidoreductase(Decarboxylating And Acceptor-2-Methylpropanoylating), EC 1.2.4.4
   H+ + 3-Methyl-2-oxobutanoate + Lipoamide -> S-(2-Methylpropionyl)-dihydrolipoamide + CO2  (cytosol)
   Genes: vbs:EGM51_15505

40. 2-oxoisovalerate dehydrogenase, putative / 3-methyl-2-oxobutanoate dehydrogenase, putative / branched-chain alpha-keto acid dehydrogenase E1 alpha subunit, putative, EC 1.2.4.4
   2-Oxo-3-methylvalerate + H+ + Lipoamide <-> S-(2-Methylbutanoyl)-dihydrolipoamide + CO2  (cytosol)
   Genes: vbs:EGM51_15505

41. 4-Methyl-2-Oxopentanoate:[Dihydrolipoyllysine-Residue (2-Methylpropanoyl)Transferase] Lipoyllysine 2-Oxidoreductase (Decarboxylating, Acceptor-2-Methylpropanoylating), EC 1.2.4.4
   4MOP + Lipoamide <-> S-(3-Methylbutanoyl)-dihydrolipoamide-E + CO2  (cytosol)
   Genes: vbs:EGM51_15505

42. Hydrogen Sulfide Nadp Oxidoreductase
   H2S + 3 H2O + NADP <-> NADPH + 5 H+ + Sulfite  (cytosol)
   Genes: git:C6V83_07625

43. O3-Acetyl-L-serine acetate-lyase (adding hydrogen sulfide), EC 2.5.1.47, 2.5.1.49
   H2S2O3 + O-Acetyl-L-serine + trdrd <-> Acetate + H+ + Sulfite + L-Cysteine + trdox  (cytosol)
   Genes: tpi:TREPR_0229 or mbry:B1812_01580 or sag:SAG0334

44. biotin synthase (ala-L producing)
   Dethiobiotin + L-Cysteine -> L-Alanine + 2 H+ + BIOT  (cytosol)

45. Cofactor Pool
   0.005 Mn2+ + 0.005 Na+ + 0.005 Ca2+ + 0.005 BIOT + 0.005 PAN + 0.005 Pyridoxol + 0.005 Folate + 0.005 Nicotinamide + 0.005 ABEE + 0.005 Riboflavin + 0.005 Thiamin + 0.005 Co2+ + 0.005 Mg + 0.005 Fe2+ + 0.005 K+ + 0.005 Cl- + 0.005 Acetyl-CoA + 0.0005 CoA + 0.0005 FAD + 0.005 NAD + 0.005 NADH + 0.005 NADP + 0.005 NADPH + 0.005 ATP + 0.005 ADP + 0.5 Phosphate + 0.005 PPi + 0.005 GTP + 0.005 GDP -> Cofactor Pool  (cytosol)

46. rxn11118
   2 L-Cysteine -> 2 H+ + L-Cystine  (cytosol)

47. biotin-synthase--ala-L-producing
   2 S-Adenosyl-L-methionine + L-Cysteine + Dethiobiotin -> L-Alanine + 2 L-Methionine + BIOT + 2 Deoxyadenosine  (cytosol)

48. 2'-Deoxyribonucleoside Triphosphate:Oxydized-Thioredoxin 2'-Oxidoreductase, EC 1.17.4.2
   2'-Deoxyribonucleoside triphosphate + H2O + trdox <-> Ribonucleoside triphosphate + trdrd  (cytosol)
   Genes: cst:CLOST_2257

49. rxn03282, EC 1.1.1.1
   5beta-Cholestane-3alpha,7alpha,26-triol + NAD <-> 3alpha,7alpha-Dihydroxy-5beta-cholestan-26-al + NADH + H+  (cytosol)
   Genes: sag:SAG0428 or std:SPPN_10495

50. tRNA-guanine:queuine tRNA-ribosyltransferase, EC 2.4.2.29
   Base Q + tRNA guanine <-> tRNA queuine + Guanine  (cytosol)
   Genes: psf:PSE_3210 or sag:SAG0396

51. L-serine:tRNASec ligase (AMP-forming), EC 6.1.1.11
   tRNA(Sec) + ATP + L-Serine <-> L-Seryl-tRNA(Sec) + 2 ADP + PPi + AMP  (cytosol)
   Genes: sag:SAG0356

52. Udp-N-Acetyl-D-Galactosamine:D-Glucuronyl-N-Acetyl-1,3-Beta-D-Galactosaminylproteoglycan Beta-1,4-N-Acetylgalactosaminyltransferase, EC 2.4.1.175
   D-Glucuronyl-N-acetyl-1,3-beta-D-galactosaminylproteoglycan + UDP-N-acetyl-D-galactosamine <-> N-Acetyl-beta-D-galactosaminyl-1,4-beta-D-glucuronyl-N-acetyl-1,3- beta-D-galactosaminylproteoglycan + UDP  (cytosol)
   Genes: this:HZT40_01845

53. 4-Carboxy-4-hydroxy-2-oxoadipate hydro-lyase, EC 4.2.1.80
   4-Carboxy-4-hydroxy-2-oxoadipate <-> 4-Carboxy-2-oxo-3-hexenedioate + H2O  (cytosol)
   Genes: ebw:BWG_0239

54. Cyanoglycoside glucohydrolase, EC 3.2.1.21
   Cyanoglycoside + H2O <-> Cyanohydrin + D-Glucose  (cytosol)
   Genes: now:GBF35_11770

55. R05617_c
   14 Farnesylfarnesylgeraniol + 37 1-4-Dihydroxy-2-naphthoate <-> 47 2dmmq7 + 27 CO2 + 14 PPi + 135 H+  (cytosol)
   Genes: sag:SAG1744

56. 4-(phosphonooxy)threonine:NAD oxidoreductase, EC 1.1.1.262
   NAD + 4-(Phosphonooxy)-threonine -> NADH + CO2 + 3-Amino-2-oxopropyl phosphate  (cytosol)
   Genes: rhj:HZY79_12550

57. Cellulose Synthase (Udp-Forming), EC 2.4.1.12
   UDP-glucose <-> UDP + Cellulose  (cytosol)
   Genes: bgy:BGLY_4536

58. R06200, EC 3.2.1.4, 3.2.1.91
   2 Cellulose + H2O <-> CELB  (cytosol)
   Genes: kcr:Kcr_1605 or amo:Anamo_1093

59. Monocarboxylic acid amide amidohydrolase, EC 3.5.1.4
   Monocarboxylic acid amide + H2O <-> Carboxylic acid + NH3  (cytosol)
   Genes: sag:SAG1611 or lagg:B0E33_10030 or sagm:BSA_15530

60. NADH:(quinone-acceptor) oxidoreductase, EC 1.6.5.2
   Vitamin K + NADH + H+ <-> Reduced Vitamin K + NAD  (cytosol)
   Genes: apak:AP3564_02830

61. UDP-glucose:ditrans,octacis-undecaprenyl-phosphate glucose phosphotransferase, EC 2.7.8.31
   (2Z,6Z,10Z,14Z,18Z,22Z,26Z,30Z,34E,38E)-3,7,11,15,19,23,27,31,35,39,43-undecamethyltetratetraconta-2,6,10,14,18,22,26,30,34,38,42-undecaen-1-yl phosphate + UDP-glucose <-> alpha-D-Glucopyranosyl-diphospho-ditrans,octacis-undecaprenol + UMP  (cytosol)
   Genes: pbor:BSF38_00473

62. Minor Teichoic Acid Synthesis (N=30)
   30 H2O + 30 UDP-glucose + 30 UDP-N-acetyl-D-galactosamine <-> tcam + 30 UDP + 60 H+ + 30 UMP  (cytosol)

63. TECA4S
   H2O + 30 UDP-glucose + 30 UDP-N-acetyl-D-galactosamine <-> 30 UDP + 30 H+ + 30 UMP + tcam  (cytosol)

64. ATP:N-acetyl-D-glucosamine 1-phosphotransferase, EC 2.7.1.162
   ATP + N-Acetyl-beta-D-glucosamine <-> 2-acetamido-2-deoxy-1-O-phosphonato-alpha-D-glucopyranose + ADP + H+  (cytosol)
   Genes: sgn:SGRA_0649

65. Reduced-Riboflavin:Nad+ Oxidoreductase, EC 1.5.1.30, 1.5.1.41
   NADH + 2 H+ + Riboflavin <-> Reduced riboflavin + NAD  (cytosol)
   Genes: lpw:LpgJCM5343_16810

66. Fadh2:Nad+ Oxidoreductase, EC 1.5.1.37
   NADH + FAD + H+ <-> FADH2 + NAD  (cytosol)
   Genes: lpw:LpgJCM5343_16810

67. Fructokinase, EC 2.7.1.1, 2.7.1.4
   ATP + D-Fructose <-> ADP + H+ + D-fructose-6-phosphate  (cytosol)
   Genes: sagm:BSA_17470

68. Dolichyl-Diphosphooligosaccharide:Protein-L-Asparagine Oligopolysaccharidotransferase, EC 2.4.1.119, 2.4.99.18
   Protein asparagine + Oligosaccharide-PP-Dol <-> Glycoprotein with the oligosaccharide chain attached by N-glycosyl linkage to protein L-asparagine + Dolichyl diphosphate  (cytosol)
   Genes: nga:Ngar_c06000

69. Purine-Nucleoside:Phosphate Ribosyltransferase, EC 2.4.2.1
   Purine + Ribose 1-phosphate -> Nebularine + Phosphate  (cytosol)
   Genes: sag:SAG1178 or sagm:BSA_12590

70. [enzyme]-S-sulfanylcysteine:tRNA-uridine sulfurtransferase(ATP-hydrolysing), EC 2.8.1.4
   tRNA uridine + C15812 + ATP <-> C15811 + tRNA containing s2U + PPi + AMP  (cytosol)
   Genes: sagm:BSA_21560

71. tRNA uridine 5-carboxymethylaminomethyl modification
   tRNA containing s2U + Glycine + 5-Formyltetrahydrofolate + AH2 <-> tRNA containing cnm5s2U + H2O + Tetrahydrofolate + A  (cytosol)
   Genes: cpip:CJF12_00870 or lgo:JCM16774_2276 or bbay:A4V04_10485 or sagm:BSA_21540 or amw:U370_05005 or bts:Btus_3319 or sag:SAG0876 or tav:G4V39_07830 or lot:AXF11_05490

72. CTP: 2-C-Methyl-D-erythritol 4-phosphate cytidylyltransferase, EC 2.7.7.60
   PPi + 4--cytidine5-diphospho-2-C-methyl-D-erythritol -> 2-C-methyl-D-erythritol4-phosphate + ADP + CTP  (cytosol)
   Genes: sak:SAK_1452

73. CTP,CTP,ATP:tRNA cytidylyl,cytidylyl,adenylyltransferase, EC 2.7.7.72
   tRNA precursor + ATP + 2 CTP <-> tRNA with a 3' CCA end + 3 PPi  (cytosol)
   Genes: sag:SAG1341 or cni:Calni_0967

74. ATP:tRNA adenylyltransferase, EC 2.7.7.72
   tRNA with a 3' CC + ATP <-> PPi + H+ + tRNA with a 3' CCA end  (cytosol)
   Genes: sag:SAG1341 or cni:Calni_0967

75. CTP:tRNA cytidylyltransferase, EC 2.7.7.72
   CTP + tRNA precursor <-> tRNA with a 3' cytidine + PPi  (cytosol)
   Genes: sag:SAG1341 or cni:Calni_0967

76. CTP:tRNA cytidylyltransferase, EC 2.7.7.72
   CTP + tRNA with a 3' cytidine <-> tRNA with a 3' CC + PPi + H+  (cytosol)
   Genes: sag:SAG1341 or cni:Calni_0967

77. RNA transcription
   0.5 CTP + 0.5 UTP + 2 ATP + 0.5 GTP + H2O -> RNA transcription + 2 ADP + 2 Phosphate + PPi  (cytosol)

78. Fructoselysine Kinase
   fructoselysine + ATP <-> fructoselysine Phosphate + ADP  (cytosol)

79. Fructoselysine phosphate deglycase
   fructoselysine Phosphate + H2O <-> L-Lysine + H+ + D-glucose-6-phosphate  (cytosol)

80. L-lysine:[tRNA(Ile2)]-cytidine34 ligase (AMP-forming), EC 6.3.4.19
   [tRNA(Ile2)]-cytidine34 + ATP + L-Lysine <-> [tRNA(Ile2)]-lysidine34 + H2O + PPi + AMP  (cytosol)
   Genes: sagm:BSA_130

81. carboxymycobactin-synthesis
   SALC + Octanoyl-CoA + ATP + 2 NADP + 3 O2 + 2 L-Lysine + L-Serine + (R)-3-Hydroxybutanoate <-> carboxymycobactin-T--R8-carbon--final-carbon-is-carboxyl-group + 5 H2O + 2 NADPH + ADP + Phosphate + CoA + CO2 + 4 H+  (cytosol)

82. carboxymycobactin-Fe3-unloading
   iron-III--chelated-carboxymycobactin-T--R8-carbon--final-carbon-is-carboxyl-group <-> fe3 + carboxymycobactin-T--R8-carbon--final-carbon-is-carboxyl-group  (cytosol)

83. acyl-CoA:malonyl-CoA C-acyltransferase (decarboxylating, oxoacyl-, EC 2.3.1.161
   Dihydromonacolin L -> 11 NADPH + S-Adenosyl-L-methionine + Acetyl-CoA + 10 H+ + 8 Malonyl-CoA  (cytosol)

84. S-Adenosyl-L-methionine:tRNA (guanine-N1-)-methyltransferase
   tRNA guanine + S-Adenosyl-L-methionine <-> tRNA containing N1-methylguanine + S-Adenosyl-homocysteine + H+  (cytosol)
   Genes: mwo:MWSIV6_0404 or bcv:Bcav_2537 or san:gbs1424

85. S-adenosyl-L-methionine:rRNA (guanine-N2-)-methyltransferase, EC 2.1.1.171, 2.1.1.172, 2.1.1.173
   rRNA + S-Adenosyl-L-methionine <-> rRNA containing N2-methylguanine + S-Adenosyl-homocysteine  (cytosol)
   Genes: lali:LA20249_11040 or mfe:Mefer_1472 or mff:MFFC18_28560 or halk:CUU95_12975 or cate:C2869_14750 or fnu:FN0907 or sag:SAG0952 or dsf:UWK_00711 or sgc:A964_0480 or vte:BHY08_09145

86. precorrin-6Y C5,15-methyltransferase (decarboxylating), EC 2.1.1.132
   Cobalt-precorrin 6B + 2 S-Adenosyl-L-methionine <-> Cobalt-precorrin 8 + CO2 + 2 S-Adenosyl-homocysteine + H+  (cytosol)
   Genes: mfe:Mefer_0878

87. S-adenosyl-L-methionine:rRNA (guanine-N1-)-methyltransferase, EC 2.1.1.187, 2.1.1.188, 2.1.1.51
   S-Adenosyl-L-methionine + rRNA <-> rRNA containing N1-methylguanine + S-Adenosyl-homocysteine  (cytosol)
   Genes: sag:SAG1778

88. Glycine/Sarcosine/Dimethylglycine N-Methyltransferase, EC 2.1.1.162
   3 S-Adenosyl-L-methionine + Glycine <-> BET + 3 S-Adenosyl-homocysteine + 3 H+  (cytosol)

89. Acetyl-Coa Carboxylase (Biotin-Dependent), EC 6.4.1.2
   Acetyl-CoA + Carboxybiotin-carboxyl-carrier protein <-> Malonyl-CoA + Holo-[carboxylase]  (cytosol)
   Genes: sag:SAG0354 or sag:SAG0353

90. biotin carboxylase, EC 6.3.4.14
   Holo-[carboxylase] + ATP + H2CO3 <-> Carboxybiotin-carboxyl-carrier protein + ADP + Phosphate + H+  (cytosol)
   Genes: sag:SAG0352

91. acetyl-CoA:phosphinothricin N-acetyltransferase, EC 2.3.1.183
   L-2-Amino-4-(hydroxymethylphosphinyl)butanoate + Acetyl-CoA <-> N-Acetylphinothricin + CoA + H+  (cytosol)
   Genes: ag:CAA35093

92. rxn45724_c, EC 1.3.1.79
   NAD(P)+ + Pretyrosine <-> NADH-P-OR-NOP + CO2 + L-Tyrosine  (cytosol)

93. DNA replication
   dATP + 0.5 dCTP + TTP + 0.5 dGTP + 4 ATP + H2O -> DNA replication + 4 ADP + 4 Phosphate + PPi  (cytosol)

94. UDP-N-acetylmuramoyl-L-alanyl-gamma-D-glutamyl-L-lysyl-D-alanyl-D-alanine carboxypeptidase
   H2O + UDPMurAc(oyl-L-Ala-D-gamma-Glu-L-Lys-D-Ala-D-Ala) <-> UDP-N-acetylmuramoyl-L-alanyl-D-glutamyl-L-lysyl-D-alanine + D-Alanine  (cytosol)

95. Udp-N-Acetylmuramoyl-L-Alanyl-Gamma-D-Glutamyl-L-Lysyl-D-Alanyl-D-Alanine Carboxypeptidase, EC 3.4.17.8
   H2O + UDP-N-acetylmuramoyl-L-alanyl-D-glutamyl-L-lysyl-D-alanyl-D-alanine <-> UDP-N-acetylmuramoyl-L-alanyl-D-glutamyl-L-lysyl-D-alanine + D-Alanine  (cytosol)

96. Peptidoglycan synthesis
   Undecaprenyl-diphospho-N-acetylmuramoyl-(N-acetylglucosamine)-L-alanyl-gamma-D-glutamyl-L-lysyl-D-alanyl-D-alanine + Undecaprenyl-diphospho-N-acetylmuramoyl--N-acetylglucosamine-L-ala-D-glu-meso-2-6-diaminopimeloyl-D-ala-D-ala + 4 ATP + H2O -> generic peptidoglycan (mass) + Bactoprenyl diphosphate + 0.5 D-Alanine + 4 ADP + 4 Phosphate  (cytosol)

97. Gram positive cell wall biosynthesis
   0.05 Teichoic acid + 1.5 generic peptidoglycan (mass) -> Cell Wall polymer  (cytosol)

98. rxn41040_c, EC 2.3.1.179, 2.3.1.41
   H+ + Malonyl-acyl-carrierprotein- + Acyl-[acyl-carrier protein] <-> CO2 + ACP  (cytosol)

99. acyl-ACP:1-acyl-sn-glycerol-3-phosphate 2-O-acyltransferase, EC 2.3.1.51
   Acyl-[acyl-carrier protein] + 1-Acyl-sn-glycerol 3-phosphate <-> 1,2-diacyl-sn-glycerol 3-phosphate + ACP  (cytosol)
   Genes: sag:SAG0780

100. glycoprotein-phosphatidylinositol phosphatidohydrolase, EC 3.1.4.50
   H2O <-> 1,2-diacyl-sn-glycerol 3-phosphate  (cytosol)

101. acyl-ACP:sn-glycerol-3-phosphate 1-O-acyltransferase, EC 2.3.1.15
   Glycerol-3-phosphate + Acyl-[acyl-carrier protein] <-> 1-Acyl-sn-glycerol 3-phosphate + ACP  (cytosol)
   Genes: sagm:BSA_550 or sagm:BSA_12330

102. rxn45209_c
   ATP + ocdca + ACP <-> PPi + AMP  (cytosol)

103. 1-tetradecanoyl-sn-glycerol 3-phosphate O-acyltransferase (n-C14:0), EC 2.3.1.51
   1-tetradecanoyl-sn-glycerol 3-phosphate + H+ + Myristoyl-ACP <-> 1,2-ditetradecanoyl-sn-glycerol 3-phosphate + ACP  (cytosol)

104. glycerol-3-phosphate acyltransferase (C14:0), EC 2.3.1.15
   Glycerol-3-phosphate + Myristoyl-ACP <-> ACP + 1-tetradecanoyl-sn-glycerol 3-phosphate  (cytosol)

105. Butyryl [Acyl Carrier Protein] Malonyl [Acyl Carrier Protein] C Acyltransferase Decarboxylating
   18 H+ + 15 Butyryl-ACP + 4 Malonyl-acyl-carrierprotein- <-> 4 CO2 + 4 3-Oxohexanoyl-[acp] + 15 ACP  (cytosol)

106. rxn42534_c
   ATP + SALC + ACP <-> PPi + AMP  (cytosol)

107. CDP-Diacylglycerol pyrophostatase (n-C14:0), EC 3.6.1.26
   CDP-1,2-ditetradecanoylglycerol + H2O <-> CMP + H+ + 1,2-ditetradecanoyl-sn-glycerol 3-phosphate  (cytosol)

108. diacylglycerol kinase (n-C14:0), EC 2.7.1.107
   ATP + 1,2-Diacyl-sn-glycerol ditetradecanoyl <-> ADP + 1,2-ditetradecanoyl-sn-glycerol 3-phosphate  (cytosol)

109. Teichoic acid biosynthesis
   N-Acetyl-beta-D-mannosaminyl-1,4-N-acetyl-D- glucosaminyldiphosphoundecaprenol + CDPglycerol -> Teichoic acid + CMP  (cytosol)

110. Aminotransferase
   L-Tryptophan + 4-methylthio 2-oxobutyrate -> L-Methionine + p-hydroxyphenylpyruvate  (cytosol)

111. myristoyl-UDP-glucosyltransferase (monoglucosyl)
   1,2-Diacyl-sn-glycerol ditetradecanoyl + UDP-glucose <-> UDP + Monoglucosyl-1,2 dimyristoylglycerol  (cytosol)

112. Lipid composition
   0.005 Phosphatidylglycerophosphate dihexadecanoyl + 0.005 Phosphatidylglycerol dioctadecanoyl + 0.005 Diglucosyl-1,2 dipalmitoylglycerol + 0.005 Diglucosyl-1,2 dimyristoylglycerol + 0.005 Monoglucosyl-1,2 dipalmitoylglycerol + 0.005 Monoglucosyl-1,2 dimyristoylglycerol + 0.005 Phosphatidylglycerophosphate ditetradecanoyl -> Lipid  (cytosol)

113. myristoyl-UDP-glucosyltransferase (diglucosyl)
   UDP-glucose + Monoglucosyl-1,2 dimyristoylglycerol <-> UDP + Diglucosyl-1,2 dimyristoylglycerol  (cytosol)

114. RXN-11041
   Selenide <-> Selenomethionine  (cytosol)

115. Atp:L-Selenomethione S-Adenosyltransferase, EC 2.5.1.6
   H2O + ATP + Selenomethionine <-> Se-Adenosylselenomethionine + Phosphate + PPi + H+  (cytosol)
   Genes: sagm:BSA_9190 or sagm:BSA_6940

116. rxn42256_c, EC 2.3.1.6
   CoA -> Acetyl-CoA + Choline  (cytosol)

117. choline oxidase, EC 1.1.3.17
   H2O + 2 O2 + Choline -> 2 H2O2 + H+ + BET  (cytosol)

118. Flavastacin, EC 3.4.24.-, 3.4.24.76
   General-Protein-Substrates + H2O <-> 2 Peptides  (cytosol)

119. RXN0-3261, EC 3.4.11.-
   General-Protein-Substrates <-> L-Arginine + Peptides  (cytosol)

120. rxn40643_c, EC 1.14.14.47
   4 O2 + 2 L-Arginine + 4 H+ + 3 Reduced-flavodoxins <-> 2 NO + 4 H2O + 2 Citrulline + 3 Oxidized-flavodoxins  (cytosol)

121. Sodium Pump, EC 3.6.3.9, 7.2.2.l
   H2O [extracellular] + ATP [cytosol] + 2 K+ [extracellular] + 3 Na+ [extracellular] <-> ADP [cytosol] + Phosphate [cytosol] + H+ [cytosol] + 2 K+ [cytosol] + 3 Na+ [cytosol]

122. protoporphyrinogen oxidase (anaerobic), EC 1.3.3.4
   3 Fumarate + ProtoporphyrinogenIX <-> 3 Succinate + Protoporphyrin  (cytosol)

123. mycothiol:NAD(P)+ oxidoreductase, EC 1.8.1.15
   NADH + H+ -> 2 NAD  (cytosol)

124. 3-isopropylmalate dehydrogenase
   NAD + 2-Isopropylmalate -> NADH + CO2 + 4MOP  (cytosol)

125. CDP diacylglycerol inositon 3-phosphatidyltransferase
   L-Inositol + CDP-1,2-dihexadecanoylglycerol <-> CMP + H+ + 1-Phosphatidyl-myo-inositol  (cytosol)

126. phospholipase C
   1-Phosphatidyl-myo-inositol + H2O <-> H+ + Inositol 1-phosphate + 1,2-Diacyl-sn-glycerol dihexadecanoyl  (cytosol)

127. palmitoyl-UDP-glucosyltransferase (monoglucosyl)
   1,2-Diacyl-sn-glycerol dihexadecanoyl + UDP-glucose <-> UDP + Monoglucosyl-1,2 dipalmitoylglycerol  (cytosol)

128. palmitoyl-UDP-glucosyltransferase (diglucosyl)
   UDP-glucose + Monoglucosyl-1,2 dipalmitoylglycerol <-> UDP + Diglucosyl-1,2 dipalmitoylglycerol  (cytosol)

129. chlorophyll-a magnesium-lyase (pheophytin-a-forming), EC 3.1.1.14
   Chlorophyll a <-> Pheophytins  (cytosol)

130. rxn40941_c, EC 6.3.2.18
   ATP + L-Glutamate + Histamine -> ADP + Phosphate + H+  (cytosol)

131. rxn41598_c, EC 1.18.6.2
   40 H2O + 40 ATP + N2 + 12 Reduced-ferredoxins <-> 40 ADP + 40 Phosphate + 2 NH3 + 26 H+ + 3 H2 + 12 Oxidized-ferredoxins  (cytosol)

132. Phosphatidylglycerol synthase (n-C14:0), EC 2.7.8.5
   CDP-1,2-ditetradecanoylglycerol + Glycerol-3-phosphate <-> Phosphatidylglycerophosphate ditetradecanoyl + CMP  (cytosol)

133. cardiolipin hydrolase (periplasm, n-C18:0)
   cardiolipin tetraoctadecanoyl + H2O <-> 1,2-dioctadecanoyl-sn-glycerol 3-phosphate + Phosphatidylglycerol dioctadecanoyl  (cytosol)

134. Phospholipase A2 (phosphatidate, n-C18:0) (periplasm), EC 3.1.1.4
   H2O + 1,2-dioctadecanoyl-sn-glycerol 3-phosphate <-> 2 H+ + ocdca + 1-octadecanoyl-sn-glycerol 3-phosphate  (cytosol)

135. Lysophospholipase L1 (2-acylglycerophosphotidate, n-C18:0) (periplasm), EC 3.1.1.5
   1-octadecanoyl-sn-glycerol 3-phosphate + H2O <-> ocdca + H+ + Glycerol-3-phosphate  (cytosol)

136. Phosphatidylglycerol synthase (n-C16:0), EC 2.7.8.5
   CDP-1,2-dihexadecanoylglycerol + Glycerol-3-phosphate <-> CMP + Phosphatidylglycerophosphate dihexadecanoyl  (cytosol)

137. cardiolipin synthase (periplasmic, n-C18:0)
   2 Phosphatidylglycerol dioctadecanoyl <-> Glycerol + cardiolipin tetraoctadecanoyl  (cytosol)